acetylene degradation in an organism or community that the file does not name
Subsystem of filtered-Reactions.tbl (DriesClose/Validation-PaRMMoSaHN), a genome-scale metabolic model of an organism or community that the file does not name. It holds 20 reactions and 6 genes.

- ATP + Acetate <=> ADP + Acetylphosphate in the cytosol. ATP:acetate phosphotransferase (EC 2.7.2.1), encoded by HFBJIN_06555.
- NAD + Ethanol <=> H+ + NADH + Acetaldehyde in the cytosol. Ethanol:NAD+ oxidoreductase (EC 1.1.1.1), encoded by HFBJIN_01535.
- NAD + CoA + Acetaldehyde <=> H+ + NADH + Acetyl-CoA in the cytosol. acetaldehyde:NAD+ oxidoreductase (CoA-acetylating) (EC 1.2.1.10), encoded by HFBJIN_19615.
- NAD + Glycerol <=> H+ + NADH + D-Glyceraldehyde in the cytosol. Glycerol:NAD+ oxidoreductase (EC 1.1.1.1), encoded by HFBJIN_01535 or HFBJIN_19080.
- NAD + CoA + Butanal <=> H+ + NADH + Butyryl-CoA in the cytosol. butanal:NAD+ oxidoreductase (CoA-acylating) (EC 1.2.1.57), encoded by HFBJIN_01535 or HFBJIN_19615.
- NAD + Retinol <=> H+ + NADH + Retinal in the cytosol. Retinol:NAD+ oxidoreductase (EC 1.1.1.1), encoded by HFBJIN_01535.
- H+ + NADH + Propanal <=> NAD + Optal in the cytosol. Propane-1,3-diol:NAD+ 1-oxidoreductase (EC 1.1.1.1), encoded by HFBJIN_01535 or HFBJIN_10030 or HFBJIN_23140.
- NAD + 2-phenylethanol <=> H+ + NADH + alpha-Tolualdehyde in the cytosol. Phenylethylalcohol:NAD+ oxidoreductase (EC 1.1.1.1), encoded by HFBJIN_01535.
- NAD + Tyrosol <=> H+ + NADH + 4-Hydroxyphenylacetaldehyde in the cytosol. 4-Hydroxyphenylethanol:NAD+ oxidoreductase (EC 1.1.1.1), encoded by HFBJIN_01535.
- NAD + 5beta-Cholestane-3alpha,7alpha,26-triol <=> H+ + NADH + 3alpha,7alpha-Dihydroxy-5beta-cholestan-26-al in the cytosol. rxn03282 (EC 1.1.1.1), encoded by HFBJIN_01535.
- NAD + 3,4-Dihydroxyphenylethyleneglycol <=> H+ + NADH + 3,4-Dihydroxymandelaldehyde in the cytosol. 3,4-Dihydroxyphenylethyleneglycol:NAD+ oxidoreductase (EC 1.1.1.1), encoded by HFBJIN_01535.
- NAD + Isoamyl alcohol <=> H+ + NADH + 3-Methylbutanal in the cytosol. 3-Methylbutanol:NAD(P) oxidoreductase (EC 1.1.1.1), encoded by HFBJIN_01535.
- NAD + 1-Naphthalenemethanol <=> H+ + NADH + 1-Naphthaldehyde in the cytosol. 1-hydroxymethylnaphthalene:NAD+ oxidoreductase (EC 1.1.1.1), encoded by HFBJIN_01535.
- NAD + (2-Naphthyl)methanol <=> H+ + NADH + 2-Naphthaldehyde in the cytosol. (2-naphthyl)methanol:NAD+ oxidoreductase (EC 1.1.1.1), encoded by HFBJIN_01535.
- H+ + NADH + Chloral hydrate => H2O + NAD + Trichloroethanol in the cytosol. Trichloroethanol:NAD+ oxidoreductase (EC 1.1.1.1), encoded by HFBJIN_01535.
- H+ + NADH + Aldophosphamide <=> NAD + Alcophosphamide in the cytosol. alcophosphamide:NAD+ oxidoreductase (EC 1.1.1.1), encoded by HFBJIN_01535.
- NAD + 2-Phenyl-1,3-propanediol monocarbamate <=> H+ + NADH + 3-Carbamoyl-2-phenylpropionaldehyde in the cytosol. 2-phenyl-1,3-propanediol monocarbamate:NAD+ oxidoreductase (EC 1.1.1.1), encoded by HFBJIN_01535.
- NAD + 4-Hydroxy-5-phenyltetrahydro-1,3-oxazin-2-one <=> H+ + NADH + 5-Phenyl-1,3-oxazinane-2,4-dione in the cytosol. 4-hydroxy-5-phenyltetrahydro-1,3-oxazin-2-one:NAD+ oxidoreductase (EC 1.1.1.1), encoded by HFBJIN_01535.
- NAD + trans-3-Chloro-2-propene-1-ol <=> H+ + NADH + 3-Chloroallyl aldehyde in the cytosol. trans-3-Chloro-2-propene-1-ol:NAD+ oxidoreductase (EC 1.1.1.1), encoded by HFBJIN_01535.
- NAD + cis-3-Chloro-2-propene-1-ol <=> H+ + NADH + cis-3-Chloroallyl aldehyde in the cytosol. cis-3-Chloro-2-propene-1-ol:NAD+ oxidoreductase (EC 1.1.1.1), encoded by HFBJIN_01535.

Genes: HFBJIN_19615, HFBJIN_06555, HFBJIN_01535, HFBJIN_19080, HFBJIN_10030, HFBJIN_23140